Pathway: Degradation of aromatic compounds - Tenacibaculum ovolyticum
KEGG pathway tov01220
Organism: Tenacibaculum ovolyticum (Prokaryotes > Bacteria > Bacteroidota > Tenacibaculum)
Genes are placed on KEGG's reference pathway by orthology. The organism may not use every step.
Class: Pathway map

[Reactions]
2-Hydroxymuconate semialdehyde => 2-Hydroxymuconate. 2-Hydroxymuconate semialdehyde + NAD+ + H2O <=> 2-Hydroxymuconate + NADH + H+ (R02762, EC 1.2.1.85). Catalysed by aminomuconate-semialdehyde/2-hydroxymuconate-6-semialdehyde dehydrogenase: PG911_13795.
2-Hydroxy-5-methyl-cis,cis-muconic semialdehyde => 2-Hydroxy-5-methyl-cis,cis-muconate. 2-Hydroxy-5-methyl-cis,cis-muconic semialdehyde + NAD+ + H2O <=> 2-Hydroxy-5-methyl-cis,cis-muconate + NADH + H+ (R05353, EC 1.2.1.85). Catalysed by aminomuconate-semialdehyde/2-hydroxymuconate-6-semialdehyde dehydrogenase: PG911_13795.
